Pathway: Metabolic pathways - Microchaete diplosiphon (part 2 of 7)
KEGG pathway mdp01100
Organism: Microchaete diplosiphon (Prokaryotes > Bacteria > Cyanobacteriota > Microchaete)
Projected from a reference pathway through KEGG orthologs, so not all of it need apply to this organism.
Only part of this genome's gene assignments is listed here.

## Phylloquinone biosynthesis, chorismate (+ phytyl-PP) => phylloquinol (module M00932, complete in this genome)
(7) 1,4-Dihydroxy-2-naphthoyl-CoA <=> 1,4-Dihydroxy-2-naphthoate. 1,4-Dihydroxy-2-naphthoyl-CoA + H2O <=> 1,4-Dihydroxy-2-naphthoate + CoA (R07262, EC 3.1.2.28). Catalysed by 1,4-dihydroxy-2-naphthoyl-CoA hydrolase: NIES3275_60200.
(8) 1,4-Dihydroxy-2-naphthoate <=> 2-Carboxy-1,4-naphthoquinone. Reaction R12254.
(9) 2-Carboxy-1,4-naphthoquinone + Phytyl diphosphate <=> 2-Phytyl-1,4-naphthoquinone. Phytyl diphosphate + 2-Carboxy-1,4-naphthoquinone <=> 2-Phytyl-1,4-naphthoquinone + Diphosphate + CO2 (R12255, EC 2.5.1.130). Catalysed by 2-carboxy-1,4-naphthoquinone phytyltransferase: NIES3275_60170.
(10) 2-Phytyl-1,4-naphthoquinone <=> Demethylphylloquinol. 2-Phytyl-1,4-naphthoquinone + NADPH + H+ <=> Demethylphylloquinol + NADP+ (R11061, EC 1.6.5.12). Catalysed by demethylphylloquinone reductase: NIES3275_61010.
(11) Demethylphylloquinol <=> Phylloquinol. Demethylphylloquinol + S-Adenosyl-L-methionine <=> Phylloquinol + S-Adenosyl-L-homocysteine (R04994, EC 2.1.1.329). Catalysed by demethylphylloquinol methyltransferase: ubiE (NIES3275_44950).

## C5 isoprenoid biosynthesis, non-mevalonate pathway (module M00096, complete in this genome)
(1) D-Glyceraldehyde 3-phosphate + Pyruvate <=> 1-Deoxy-D-xylulose 5-phosphate. Pyruvate + D-Glyceraldehyde 3-phosphate <=> 1-Deoxy-D-xylulose 5-phosphate + CO2 (R05636, EC 2.2.1.7). Catalysed by 1-deoxy-D-xylulose-5-phosphate synthase: NIES3275_42710.
(2) 1-Deoxy-D-xylulose 5-phosphate <=> 2-C-Methyl-D-erythritol 4-phosphate. 2-C-Methyl-D-erythritol 4-phosphate + NADP+ <=> 1-Deoxy-D-xylulose 5-phosphate + NADPH + H+ (R05688, EC 1.1.1.267). Catalysed by 1-deoxy-D-xylulose-5-phosphate reductoisomerase: NIES3275_37980.
(3) 2-C-Methyl-D-erythritol 4-phosphate <=> 4-(Cytidine 5'-diphospho)-2-C-methyl-D-erythritol. 2-C-Methyl-D-erythritol 4-phosphate + CTP <=> 4-(Cytidine 5'-diphospho)-2-C-methyl-D-erythritol + Diphosphate (R05633, EC 2.7.7.60). Catalysed by 2-C-methyl-D-erythritol 4-phosphate cytidylyltransferase: NIES3275_66840.
(4) 4-(Cytidine 5'-diphospho)-2-C-methyl-D-erythritol <=> 2-Phospho-4-(cytidine 5'-diphospho)-2-C-methyl-D-erythritol. 4-(Cytidine 5'-diphospho)-2-C-methyl-D-erythritol + ATP <=> 2-Phospho-4-(cytidine 5'-diphospho)-2-C-methyl-D-erythritol + ADP (R05634, EC 2.7.1.148). Catalysed by 4-diphosphocytidyl-2-C-methyl-D-erythritol kinase: NIES3275_13060.
(5) 2-Phospho-4-(cytidine 5'-diphospho)-2-C-methyl-D-erythritol <=> 2-C-Methyl-D-erythritol 2,4-cyclodiphosphate. 2-Phospho-4-(cytidine 5'-diphospho)-2-C-methyl-D-erythritol <=> 2-C-Methyl-D-erythritol 2,4-cyclodiphosphate + CMP (R05637, EC 4.6.1.12). Catalysed by 2-C-methyl-D-erythritol 2,4-cyclodiphosphate synthase: NIES3275_37380.
(6) 2-C-Methyl-D-erythritol 2,4-cyclodiphosphate <=> 1-Hydroxy-2-methyl-2-butenyl 4-diphosphate. 2-C-Methyl-D-erythritol 2,4-cyclodiphosphate + 2 Reduced ferredoxin <=> 1-Hydroxy-2-methyl-2-butenyl 4-diphosphate + H2O + 2 Oxidized ferredoxin (R08689, EC 1.17.7.1). Catalysed by (E)-4-hydroxy-3-methylbut-2-enyl-diphosphate synthase: NIES3275_66770. Alternatively: 1-Hydroxy-2-methyl-2-butenyl 4-diphosphate + H2O + Oxidized flavodoxin <=> 2-C-Methyl-D-erythritol 2,4-cyclodiphosphate + Reduced flavodoxin (R10859, EC 1.17.7.3). Catalysed by (E)-4-hydroxy-3-methylbut-2-enyl-diphosphate synthase: NIES3275_66770.
(7) 1-Hydroxy-2-methyl-2-butenyl 4-diphosphate <=> Isopentenyl diphosphate. 1-Hydroxy-2-methyl-2-butenyl 4-diphosphate + 2 Reduced ferredoxin + 2 H+ <=> Isopentenyl diphosphate + 2 Oxidized ferredoxin + H2O (R05884, EC 1.17.7.4). Catalysed by 4-hydroxy-3-methylbut-2-en-1-yl diphosphate reductase: NIES3275_02220.
(8) Isopentenyl diphosphate <=> Dimethylallyl diphosphate (R01123, EC 5.3.3.2). Catalysed by isopentenyl-diphosphate Delta-isomerase: NIES3275_48080.

## Lysine biosynthesis, DAP aminotransferase pathway, aspartate => lysine (module M00527, complete in this genome)
(1) L-Aspartate <=> 4-Phospho-L-aspartate. ATP + L-Aspartate <=> ADP + 4-Phospho-L-aspartate (R00480, EC 2.7.2.4). Catalysed by aspartate kinase: NIES3275_68200.
(2) 4-Phospho-L-aspartate <=> L-Aspartate 4-semialdehyde. L-Aspartate 4-semialdehyde + Orthophosphate + NADP+ <=> 4-Phospho-L-aspartate + NADPH + H+ (R02291, EC 1.2.1.11). Catalysed by aspartate-semialdehyde dehydrogenase: NIES3275_29440.
(3) L-Aspartate 4-semialdehyde <=> (2S,4S)-4-Hydroxy-2,3,4,5-tetrahydrodipicolinate. L-Aspartate 4-semialdehyde + Pyruvate <=> (2S,4S)-4-Hydroxy-2,3,4,5-tetrahydrodipicolinate + H2O (R10147, EC 4.3.3.7). Catalysed by 4-hydroxy-tetrahydrodipicolinate synthase: dapA (NIES3275_29450).
(4) (2S,4S)-4-Hydroxy-2,3,4,5-tetrahydrodipicolinate <=> 2,3,4,5-Tetrahydrodipicolinate. 2,3,4,5-Tetrahydrodipicolinate + NAD+ + H2O <=> (2S,4S)-4-Hydroxy-2,3,4,5-tetrahydrodipicolinate + NADH + H+ (R04198, EC 1.17.1.8). Catalysed by 4-hydroxy-tetrahydrodipicolinate reductase: NIES3275_42960. Alternatively: 2,3,4,5-Tetrahydrodipicolinate + NADP+ + H2O <=> (2S,4S)-4-Hydroxy-2,3,4,5-tetrahydrodipicolinate + NADPH + H+ (R04199, EC 1.17.1.8). Catalysed by 4-hydroxy-tetrahydrodipicolinate reductase: NIES3275_42960.
(5) 2,3,4,5-Tetrahydrodipicolinate <=> LL-2,6-Diaminoheptanedioate. LL-2,6-Diaminoheptanedioate + 2-Oxoglutarate <=> 2,3,4,5-Tetrahydrodipicolinate + L-Glutamate + H2O (R07613, EC 2.6.1.83). Catalysed by LL-diaminopimelate aminotransferase: NIES3275_06500, NIES3275_38240, NIES3275_54400.
(6) LL-2,6-Diaminoheptanedioate <=> meso-2,6-Diaminoheptanedioate (R02735, EC 5.1.1.7). Catalysed by diaminopimelate epimerase: dapF (NIES3275_65960).
(7) meso-2,6-Diaminoheptanedioate <=> L-Lysine. meso-2,6-Diaminoheptanedioate <=> L-Lysine + CO2 (R00451, EC 4.1.1.20). Catalysed by diaminopimelate decarboxylase: NIES3275_00730.

## PreQ1 biosynthesis, GTP => 7-Aminomethyl-7-deazaguanine (module M00988, complete in this genome)
(1) GTP <=> Formamidopyrimidine nucleoside triphosphate. GTP + H2O <=> Formamidopyrimidine nucleoside triphosphate (R00428, EC 3.5.4.16). Catalysed by GTP cyclohydrolase IA: NIES3275_24490, folE (NIES3275_62200).
(2) Formamidopyrimidine nucleoside triphosphate <=> 2,5-Diaminopyrimidine nucleoside triphosphate. Formamidopyrimidine nucleoside triphosphate + H2O <=> 2,5-Diaminopyrimidine nucleoside triphosphate + Formate (R05046, EC 3.5.4.16). Catalysed by GTP cyclohydrolase IA: NIES3275_24490, folE.
(3) 2,5-Diaminopyrimidine nucleoside triphosphate <=> 2,5-Diamino-6-(5'-triphosphoryl-3',4'-trihydroxy-2'-oxopentyl)-amino-4-oxopyrimidine (R05048, EC 3.5.4.16). Catalysed by GTP cyclohydrolase IA: NIES3275_24490, folE.
(4) 2,5-Diamino-6-(5'-triphosphoryl-3',4'-trihydroxy-2'-oxopentyl)-amino-4-oxopyrimidine <=> 7,8-Dihydroneopterin 3'-triphosphate. 7,8-Dihydroneopterin 3'-triphosphate + H2O <=> 2,5-Diamino-6-(5'-triphosphoryl-3',4'-trihydroxy-2'-oxopentyl)-amino-4-oxopyrimidine (R04639, EC 3.5.4.16). Catalysed by GTP cyclohydrolase IA: NIES3275_24490, folE.
(5) 7,8-Dihydroneopterin 3'-triphosphate <=> 6-Carboxy-5,6,7,8-tetrahydropterin. 7,8-Dihydroneopterin 3'-triphosphate + H2O <=> 6-Carboxy-5,6,7,8-tetrahydropterin + Acetaldehyde + Triphosphate (R09959, EC 4.1.2.50). Catalysed by 6-pyruvoyltetrahydropterin/6-carboxytetrahydropterin synthase: NIES3275_38400, NIES3275_42090.
(6) 6-Carboxy-5,6,7,8-tetrahydropterin <=> 7-Carboxy-7-carbaguanine. 6-Carboxy-5,6,7,8-tetrahydropterin <=> 7-Carboxy-7-carbaguanine + Ammonia (R10002, EC 4.3.99.3). Catalysed by 7-carboxy-7-deazaguanine synthase: NIES3275_04200.
(7) 7-Carboxy-7-carbaguanine <=> 7-Cyano-7-carbaguanine. 2 ATP + Ammonia + 7-Carboxy-7-carbaguanine <=> 2 AMP + 2 Diphosphate + 7-Cyano-7-carbaguanine (R09978, EC 6.3.4.20). Catalysed by 7-cyano-7-deazaguanine synthase: NIES3275_60820.
(8) 7-Cyano-7-carbaguanine <=> 7-Aminomethyl-7-carbaguanine. 7-Aminomethyl-7-carbaguanine + 2 NADP+ <=> 7-Cyano-7-carbaguanine + 2 NADPH + 2 H+ (R07605, EC 1.7.1.13). Catalysed by 7-cyano-7-deazaguanine reductase: NIES3275_67100.

## Citrate cycle, first carbon oxidation, oxaloacetate => 2-oxoglutarate (module M00010, complete in this genome)
(1) Oxaloacetate + Acetyl-CoA <=> Citrate. Citrate + CoA <=> Acetyl-CoA + H2O + Oxaloacetate (R00351, EC 2.3.3.5). Catalysed by 2-methylcitrate synthase: gltA (NIES3275_30730).
(2) Citrate <=> Isocitrate. Citrate <=> cis-Aconitate + H2O (R01325, EC 4.2.1.3). Catalysed by aconitate hydratase 2 / 2-methylisocitrate dehydratase: NIES3275_00420. Then: Isocitrate <=> cis-Aconitate + H2O (R01900, EC 4.2.1.3). Catalysed by aconitate hydratase 2 / 2-methylisocitrate dehydratase: NIES3275_00420. Alternatively: Citrate <=> Isocitrate (R01324, EC 4.2.1.3). Catalysed by aconitate hydratase 2 / 2-methylisocitrate dehydratase: NIES3275_00420.
(3) Isocitrate <=> 2-Oxoglutarate. Isocitrate + NADP+ <=> Oxalosuccinate + NADPH + H+ (R01899, EC 1.1.1.42). Catalysed by isocitrate dehydrogenase: icd (NIES3275_49450). Then: Oxalosuccinate <=> 2-Oxoglutarate + CO2 (R00268, EC 1.1.1.42). Catalysed by isocitrate dehydrogenase: icd. Alternatively: Isocitrate + NADP+ <=> 2-Oxoglutarate + CO2 + NADPH + H+ (R00267, EC 1.1.1.42). Catalysed by isocitrate dehydrogenase: icd.

## UDP-MurNAc biosynthesis, Fru-6P => UDP-MurNAc (module M00995, complete in this genome)
(1) D-Fructose 6-phosphate <=> D-Glucosamine 6-phosphate. L-Glutamine + D-Fructose 6-phosphate <=> L-Glutamate + D-Glucosamine 6-phosphate (R00768, EC 2.6.1.16). Catalysed by glutamine---fructose-6-phosphate transaminase (isomerizing): NIES3275_65260.
(2) D-Glucosamine 6-phosphate <=> alpha-D-Glucosamine 1-phosphate. alpha-D-Glucosamine 1-phosphate <=> D-Glucosamine 6-phosphate (R02060, EC 5.4.2.10). Catalysed by phosphoglucosamine mutase: NIES3275_07620.
(3) alpha-D-Glucosamine 1-phosphate <=> N-Acetyl-alpha-D-glucosamine 1-phosphate. Acetyl-CoA + alpha-D-Glucosamine 1-phosphate <=> CoA + N-Acetyl-alpha-D-glucosamine 1-phosphate (R05332, EC 2.3.1.157). Catalysed by bifunctional UDP-N-acetylglucosamine pyrophosphorylase / glucosamine-1-phosphate N-acetyltransferase: NIES3275_25040.
(4) N-Acetyl-alpha-D-glucosamine 1-phosphate <=> UDP-N-acetyl-alpha-D-glucosamine. UTP + N-Acetyl-alpha-D-glucosamine 1-phosphate <=> Diphosphate + UDP-N-acetyl-alpha-D-glucosamine (R00416, EC 2.7.7.23). Catalysed by bifunctional UDP-N-acetylglucosamine pyrophosphorylase / glucosamine-1-phosphate N-acetyltransferase: NIES3275_25040.
(5) UDP-N-acetyl-alpha-D-glucosamine <=> UDP-N-acetyl-3-(1-carboxyvinyl)-D-glucosamine. Phosphoenolpyruvate + UDP-N-acetyl-alpha-D-glucosamine <=> UDP-N-acetyl-3-(1-carboxyvinyl)-D-glucosamine + Orthophosphate (R00660, EC 2.5.1.7). Catalysed by UDP-N-acetylglucosamine 1-carboxyvinyltransferase: NIES3275_39800.
(6) UDP-N-acetyl-3-(1-carboxyvinyl)-D-glucosamine <=> UDP-N-acetylmuramate. UDP-N-acetylmuramate + NAD+ <=> UDP-N-acetyl-3-(1-carboxyvinyl)-D-glucosamine + NADH + H+ (R03191, EC 1.3.1.98). Catalysed by UDP-N-acetylmuramate dehydrogenase: NIES3275_27070. Alternatively: UDP-N-acetylmuramate + NADP+ <=> UDP-N-acetyl-3-(1-carboxyvinyl)-D-glucosamine + NADPH + H+ (R03192, EC 1.3.1.98). Catalysed by UDP-N-acetylmuramate dehydrogenase: NIES3275_27070.

## Tryptophan biosynthesis, chorismate => tryptophan (module M00023, complete in this genome)
(1) Chorismate <=> Anthranilate. Chorismate + Ammonia <=> Anthranilate + Pyruvate + H2O (R00985, EC 4.1.3.27). Catalysed by anthranilate synthase component I: NIES3275_45080; anthranilate synthase component II: NIES3275_25430. Alternatively: Chorismate + L-Glutamine <=> Anthranilate + Pyruvate + L-Glutamate (R00986, EC 4.1.3.27). Catalysed by anthranilate synthase component I: NIES3275_45080; anthranilate synthase component II: NIES3275_25430.
(2) Anthranilate <=> N-(5-Phospho-D-ribosyl)anthranilate. N-(5-Phospho-D-ribosyl)anthranilate + Diphosphate <=> Anthranilate + 5-Phospho-alpha-D-ribose 1-diphosphate (R01073, EC 2.4.2.18). Catalysed by anthranilate phosphoribosyltransferase: trpD (NIES3275_74320).
(3) N-(5-Phospho-D-ribosyl)anthranilate <=> 1-(2-Carboxyphenylamino)-1-deoxy-D-ribulose 5-phosphate (R03509, EC 5.3.1.24). Catalysed by phosphoribosylanthranilate isomerase: NIES3275_62210.
(4) 1-(2-Carboxyphenylamino)-1-deoxy-D-ribulose 5-phosphate <=> Indoleglycerol phosphate. 1-(2-Carboxyphenylamino)-1-deoxy-D-ribulose 5-phosphate <=> Indoleglycerol phosphate + CO2 + H2O (R03508, EC 4.1.1.48). Catalysed by indole-3-glycerol phosphate synthase: trpC (NIES3275_41260).
(5) Indoleglycerol phosphate <=> L-Tryptophan. L-Serine + Indoleglycerol phosphate <=> L-Tryptophan + D-Glyceraldehyde 3-phosphate + H2O (R02722, EC 4.2.1.20). Catalysed by tryptophan synthase alpha chain: NIES3275_61760; tryptophan synthase beta chain: trpB (NIES3275_51590).

## Threonine biosynthesis, aspartate => homoserine => threonine (module M00018, complete in this genome)
(1) L-Aspartate <=> 4-Phospho-L-aspartate. Reaction R00480 (NIES3275_68200), as in step 1 of module M00527.
(2) 4-Phospho-L-aspartate <=> L-Aspartate 4-semialdehyde. Reaction R02291 (NIES3275_29440), as in step 2 of module M00527.
(3) L-Aspartate 4-semialdehyde <=> L-Homoserine. L-Homoserine + NAD+ <=> L-Aspartate 4-semialdehyde + NADH + H+ (R01773, EC 1.1.1.3). Catalysed by homoserine dehydrogenase: NIES3275_49520. Alternatively: L-Homoserine + NADP+ <=> L-Aspartate 4-semialdehyde + NADPH + H+ (R01775, EC 1.1.1.3). Catalysed by homoserine dehydrogenase: NIES3275_49520.
(4) L-Homoserine <=> O-Phospho-L-homoserine. ATP + L-Homoserine <=> ADP + O-Phospho-L-homoserine (R01771, EC 2.7.1.39). Catalysed by homoserine kinase: NIES3275_14150.
(5) O-Phospho-L-homoserine <=> L-Threonine. O-Phospho-L-homoserine + H2O <=> L-Threonine + Orthophosphate (R01466, EC 4.2.3.1). Catalysed by threonine synthase: NIES3275_40080, NIES3275_65920.

## Trehalose biosynthesis, D-glucose-1P => trehalose (module M00565, complete in this genome)
(1) D-Glucose 1-phosphate <=> ADP-glucose. ATP + D-Glucose 1-phosphate <=> Diphosphate + ADP-glucose (R00948, EC 2.7.7.27). Catalysed by glucose-1-phosphate adenylyltransferase: glgC (NIES3275_66030).
(2) ADP-glucose <=> Amylose. ADP-glucose + Amylose <=> ADP + Amylose (R02421, EC 2.4.1.21). Catalysed by starch synthase: NIES3275_35270, glgA (NIES3275_58940).
(3) Amylose <=> Starch (R02110, EC 2.4.1.18). Catalysed by 1,4-alpha-glucan branching enzyme: NIES3275_19030, NIES3275_46250; 1,4-alpha-glucan branching enzyme: NIES3275_17290.
(4) Starch <=> Maltodextrin. Starch + n H2O <=> (n+1) Maltodextrin (R11261, EC 3.2.1.68). Catalysed by isoamylase: NIES3275_65610.
(5) Maltodextrin <=> 1-alpha-D-[(1->4)-alpha-D-Glucosyl](n-1)-alpha-D-glucopyranoside (R01824, EC 5.4.99.15). Catalysed by (1->4)-alpha-D-glucan 1-alpha-D-glucosylmutase: NIES3275_09570.
(6) 1-alpha-D-[(1->4)-alpha-D-Glucosyl](n-1)-alpha-D-glucopyranoside <=> alpha,alpha-Trehalose. 1-alpha-D-[(1->4)-alpha-D-Glucosyl](n-1)-alpha-D-glucopyranoside + H2O <=> alpha,alpha-Trehalose + Maltodextrin (R11256, EC 3.2.1.141). Catalysed by maltooligosyltrehalose trehalohydrolase: NIES3275_09580.

## Ornithine-ammonia cycle (module M00978, complete in this genome)
(1) Ammonia <=> L-Glutamine. ATP + L-Glutamate + Ammonia <=> ADP + Orthophosphate + L-Glutamine (R00253, EC 6.3.1.2). Catalysed by glutamine synthetase: NIES3275_16700, NIES3275_74900.
(2) L-Glutamine <=> Carbamoyl phosphate. 2 ATP + L-Glutamine + HCO3- + H2O <=> 2 ADP + Orthophosphate + L-Glutamate + Carbamoyl phosphate (R00575, EC 6.3.5.5). Catalysed by carbamoyl-phosphate synthase large subunit: carB (NIES3275_37060); carbamoyl-phosphate synthase small subunit: NIES3275_74300.
(3) Carbamoyl phosphate <=> L-Citrulline. Carbamoyl phosphate + L-Ornithine <=> Orthophosphate + L-Citrulline (R01398, EC 2.1.3.3). Catalysed by ornithine carbamoyltransferase: NIES3275_20140.
(4) L-Citrulline <=> N-(L-Arginino)succinate. ATP + L-Citrulline + L-Aspartate <=> AMP + Diphosphate + N-(L-Arginino)succinate (R01954, EC 6.3.4.5). Catalysed by argininosuccinate synthase: NIES3275_62410.
(5) N-(L-Arginino)succinate <=> L-Arginine. N-(L-Arginino)succinate <=> Fumarate + L-Arginine (R01086, EC 4.3.2.1). Catalysed by argininosuccinate lyase: NIES3275_37440.
(6) L-Arginine <=> CO2 + Ammonia. L-Arginine + 2 H2O <=> L-Ornithine + CO2 + 2 Ammonia (R13308, EC 3.5.3.27). Catalysed by arginine dihydrolase / ornithine cyclodeaminase: NIES3275_60480.

## Ornithine biosynthesis, glutamate => ornithine (module M00028, complete in this genome)
(1) L-Glutamate <=> N-Acetyl-L-glutamate. Acetyl-CoA + L-Glutamate <=> CoA + N-Acetyl-L-glutamate (R00259, EC 2.3.1.1). Catalysed by amino-acid N-acetyltransferase: NIES3275_26430; glutamate N-acetyltransferase / amino-acid N-acetyltransferase: argJ (NIES3275_19360), NIES3275_29850.
(2) N-Acetyl-L-glutamate <=> N-Acetyl-L-glutamate 5-phosphate. ATP + N-Acetyl-L-glutamate <=> ADP + N-Acetyl-L-glutamate 5-phosphate (R02649, EC 2.7.2.8). Catalysed by acetylglutamate kinase: argB (NIES3275_63810).
(3) N-Acetyl-L-glutamate 5-phosphate <=> N-Acetyl-L-glutamate 5-semialdehyde. N-Acetyl-L-glutamate 5-semialdehyde + Orthophosphate + NADP+ <=> N-Acetyl-L-glutamate 5-phosphate + NADPH + H+ (R03443, EC 1.2.1.38). Catalysed by N-acetyl-gamma-glutamyl-phosphate reductase: NIES3275_50660.
(4) N-Acetyl-L-glutamate 5-semialdehyde <=> N-Acetylornithine. N-Acetylornithine + 2-Oxoglutarate <=> N-Acetyl-L-glutamate 5-semialdehyde + L-Glutamate (R02283, EC 2.6.1.11). Catalysed by acetylornithine/N-succinyldiaminopimelate aminotransferase: NIES3275_50990.
(5) N-Acetylornithine <=> L-Ornithine. N-Acetylornithine + L-Glutamate <=> L-Ornithine + N-Acetyl-L-glutamate (R02282, EC 2.3.1.35). Catalysed by glutamate N-acetyltransferase / amino-acid N-acetyltransferase: argJ, NIES3275_29850.

## Guanine ribonucleotide biosynthesis, IMP => GDP,GTP (module M00050, complete in this genome)
(1) IMP <=> Xanthosine 5'-phosphate. IMP + NAD+ + H2O <=> Xanthosine 5'-phosphate + NADH + H+ (R01130, EC 1.1.1.205). Catalysed by IMP dehydrogenase: NIES3275_59970.
(2) Xanthosine 5'-phosphate <=> GMP. ATP + Xanthosine 5'-phosphate + Ammonia <=> AMP + Diphosphate + GMP (R01230, EC 6.3.5.2). Catalysed by GMP synthase (glutamine-hydrolysing): NIES3275_10710. Alternatively: ATP + Xanthosine 5'-phosphate + L-Glutamine + H2O <=> AMP + Diphosphate + GMP + L-Glutamate (R01231, EC 6.3.5.2). Catalysed by GMP synthase (glutamine-hydrolysing): NIES3275_10710.
(3) GMP <=> GDP. ATP + GMP <=> ADP + GDP (R00332, EC 2.7.4.8). Catalysed by guanylate kinase: NIES3275_38650.
(4) GDP <=> GTP. ATP + GDP <=> ADP + GTP (R00330, EC 2.7.4.6). Catalysed by nucleoside-diphosphate kinase: NIES3275_63900.

## Pyrimidine ribonucleotide biosynthesis, UMP => UDP/UTP,CDP/CTP (module M00052, complete in this genome)
(1) UMP <=> UDP. ATP + UMP <=> ADP + UDP (R00158, EC 2.7.4.22). Catalysed by uridylate kinase: NIES3275_46360.
(2) UDP <=> UTP. ATP + UDP <=> ADP + UTP (R00156, EC 2.7.4.6). Catalysed by nucleoside-diphosphate kinase: NIES3275_63900.
(3) UTP <=> CTP. ATP + UTP + Ammonia <=> ADP + Orthophosphate + CTP (R00571, EC 6.3.4.2). Catalysed by CTP synthase: NIES3275_60530. Alternatively: ATP + UTP + L-Glutamine + H2O <=> ADP + Orthophosphate + CTP + L-Glutamate (R00573, EC 6.3.4.2). Catalysed by CTP synthase: NIES3275_60530.
(4) CTP <=> CDP. ATP + CDP <=> ADP + CTP (R00570, EC 2.7.4.6). Catalysed by nucleoside-diphosphate kinase: NIES3275_63900.

## NAD biosynthesis, aspartate => quinolinate => NAD (module M00115, complete in this genome)
(1) L-Aspartate <=> Iminoaspartate. L-Aspartate + Oxygen <=> Iminoaspartate + Hydrogen peroxide (R00481, EC 1.4.3.16). Catalysed by L-aspartate oxidase: NIES3275_46000.
(2) Iminoaspartate <=> Quinolinate. Quinolinate + 2 H2O + Orthophosphate <=> Iminoaspartate + Glycerone phosphate (R04292, EC 2.5.1.72). Catalysed by quinolinate synthase: NIES3275_29190.
(3) Quinolinate <=> Nicotinate D-ribonucleotide. Nicotinate D-ribonucleotide + Diphosphate + CO2 <=> Quinolinate + 5-Phospho-alpha-D-ribose 1-diphosphate (R03348, EC 2.4.2.19). Catalysed by nicotinate-nucleotide pyrophosphorylase (carboxylating): NIES3275_19840.
(4) Nicotinate D-ribonucleotide <=> Deamino-NAD+. ATP + Nicotinate D-ribonucleotide <=> Diphosphate + Deamino-NAD+ (R03005, EC 2.7.7.18). Catalysed by nicotinate-nucleotide adenylyltransferase: NIES3275_27090, NIES3275_28920.
(5) Deamino-NAD+ <=> NAD+. ATP + Deamino-NAD+ + L-Glutamine + H2O <=> AMP + Diphosphate + NAD+ + L-Glutamate (R00257, EC 6.3.5.1). Catalysed by NAD+ synthase (glutamine-hydrolysing): NIES3275_28940.

## Molybdenum cofactor biosynthesis, GTP => molybdenum cofactor (module M00880, complete in this genome)
(1) GTP <=> (8S)-3',8-Cyclo-7,8-dihydroguanosine 5'-triphosphate. GTP + S-Adenosyl-L-methionine + Reduced acceptor <=> (8S)-3',8-Cyclo-7,8-dihydroguanosine 5'-triphosphate + 5'-Deoxyadenosine + L-Methionine + Acceptor (R09394, EC 4.1.99.22). Catalysed by GTP 3',8-cyclase: NIES3275_36530.
(2) (8S)-3',8-Cyclo-7,8-dihydroguanosine 5'-triphosphate <=> Precursor Z. (8S)-3',8-Cyclo-7,8-dihydroguanosine 5'-triphosphate + H2O <=> Precursor Z + Diphosphate (R11372, EC 4.6.1.17). Catalysed by cyclic pyranopterin monophosphate synthase: NIES3275_00610.
(3) Precursor Z <=> Molybdopterin. Precursor Z + 2 Thiocarboxy-[sulfur-carrier protein] <=> Molybdopterin + 2 Sulfur-carrier protein (R09395, EC 2.8.1.12). Catalysed by molybdopterin synthase catalytic subunit: NIES3275_18950.
(4) Molybdopterin <=> Adenylated molybdopterin. ATP + Molybdopterin <=> Diphosphate + Adenylated molybdopterin (R09726, EC 2.7.7.75). Catalysed by molybdopterin adenylyltransferase: NIES3275_43050.
(5) Adenylated molybdopterin <=> Molybdoenzyme molybdenum cofactor. Adenylated molybdopterin + Molybdate <=> Molybdoenzyme molybdenum cofactor + AMP + H2O (R09735, EC 2.10.1.1). Catalysed by molybdopterin molybdotransferase: NIES3275_01750.

## Biotin biosynthesis, BioU pathway, pimeloyl-ACP/CoA => biotin (module M00950, complete in this genome)
(1) Pimeloyl-[acyl-carrier protein] <=> 8-Amino-7-oxononanoate. Pimeloyl-[acyl-carrier protein] + L-Alanine <=> 8-Amino-7-oxononanoate + Acyl-carrier protein + CO2 (R10124, EC 2.3.1.47). Catalysed by 8-amino-7-oxononanoate synthase: NIES3275_08930, NIES3275_14830.
(2) New starting compound: Pimeloyl-CoA <=> 8-Amino-7-oxononanoate. Pimeloyl-CoA + L-Alanine <=> 8-Amino-7-oxononanoate + CoA + CO2 (R03210, EC 2.3.1.47). Catalysed by 8-amino-7-oxononanoate synthase: NIES3275_08930, NIES3275_14830.
(3) 8-Amino-7-oxononanoate <=> 8-Amino-7-(carboxyamino)nonanoate. 8-Amino-7-oxononanoate + Protein lysine + CO2 <=> 8-Amino-7-(carboxyamino)nonanoate + [Protein]-(S)-2-amino-6-oxohexanoate (R12935, EC 2.6.1.121). Catalysed by 8-amino-7-oxononanoate carboxylating dehydrogenase: NIES3275_17190.
(4) 8-Amino-7-(carboxyamino)nonanoate <=> Dethiobiotin. 8-Amino-7-(carboxyamino)nonanoate + ATP <=> Dethiobiotin + ADP + Orthophosphate (R12934, EC 6.3.3.3). Catalysed by dethiobiotin synthetase: NIES3275_55140.
(5) Dethiobiotin <=> Biotin. Dethiobiotin + Sulfur donor + 2 S-Adenosyl-L-methionine + 2 e- + 2 H+ <=> Biotin + 2 L-Methionine + 2 5'-Deoxyadenosine (R01078, EC 2.8.1.6). Catalysed by biotin synthase: NIES3275_42220.

## GDP-D-Rha4N biosynthesis, Fru-6P => GDP-D-Rha4N (module M01006, complete in this genome)
(1) D-Fructose 6-phosphate <=> D-Mannose 6-phosphate. D-Mannose 6-phosphate <=> D-Fructose 6-phosphate (R00772, EC 5.3.1.8). Catalysed by mannose-6-phosphate isomerase: NIES3275_03140, NIES3275_38080.
(2) D-Mannose 6-phosphate <=> D-Mannose 1-phosphate (R01818, EC 5.4.2.8). Catalysed by mannose-1-phosphate guanylyltransferase / phosphomannomutase: NIES3275_53380.
(3) D-Mannose 1-phosphate <=> GDP-mannose. GTP + D-Mannose 1-phosphate <=> Diphosphate + GDP-mannose (R00885, EC 2.7.7.13). Catalysed by mannose-1-phosphate guanylyltransferase: NIES3275_63880; mannose-1-phosphate guanylyltransferase: NIES3275_67430; mannose-1-phosphate guanylyltransferase / phosphomannomutase: NIES3275_53380.
(4) GDP-mannose <=> GDP-4-dehydro-6-deoxy-D-mannose. GDP-mannose <=> GDP-4-dehydro-6-deoxy-D-mannose + H2O (R00888, EC 4.2.1.47). Catalysed by GDPmannose 4,6-dehydratase: NIES3275_40510, NIES3275_49860, NIES3275_59120.
(5) GDP-4-dehydro-6-deoxy-D-mannose <=> GDP-4-amino-4,6-dideoxy-alpha-D-mannose. GDP-4-amino-4,6-dideoxy-alpha-D-mannose + 2-Oxoglutarate <=> GDP-4-dehydro-6-deoxy-D-mannose + L-Glutamate (R10460, EC 2.6.1.102). Catalysed by perosamine synthetase: NIES3275_05490.

## Adenine ribonucleotide biosynthesis, IMP => ADP,ATP (module M00049, complete in this genome)
(1) IMP <=> N6-(1,2-Dicarboxyethyl)-AMP. GTP + IMP + L-Aspartate <=> GDP + Orthophosphate + N6-(1,2-Dicarboxyethyl)-AMP (R01135, EC 6.3.4.4). Catalysed by adenylosuccinate synthase: NIES3275_74580.
(2) N6-(1,2-Dicarboxyethyl)-AMP <=> AMP. N6-(1,2-Dicarboxyethyl)-AMP <=> Fumarate + AMP (R01083, EC 4.3.2.2). Catalysed by adenylosuccinate lyase: NIES3275_62570.
(3) AMP <=> ADP. ATP + AMP <=> 2 ADP (R00127, EC 2.7.4.3). Catalysed by adenylate kinase: NIES3275_03810, NIES3275_64640.
(4) ADP <=> ATP. ATP + NDP <=> ADP + Nucleoside triphosphate (R00331, EC 2.7.4.6). Catalysed by nucleoside-diphosphate kinase: NIES3275_63900.

## Assimilatory sulfate reduction, sulfate => H2S (module M00176, complete in this genome)
(1) Sulfate <=> Adenylyl sulfate. ATP + Sulfate <=> Diphosphate + Adenylyl sulfate (R00529, EC 2.7.7.4). Catalysed by sulfate adenylyltransferase: sat (NIES3275_02040).
(2) Adenylyl sulfate <=> 3'-Phosphoadenylyl sulfate. ATP + Adenylyl sulfate <=> ADP + 3'-Phosphoadenylyl sulfate (R00509, EC 2.7.1.25). Catalysed by adenylylsulfate kinase: NIES3275_76920.
(3) 3'-Phosphoadenylyl sulfate <=> Sulfite. Thioredoxin + 3'-Phosphoadenylyl sulfate <=> Thioredoxin disulfide + Sulfite + Adenosine 3',5'-bisphosphate (R02021, EC 1.8.4.8). Catalysed by phosphoadenosine phosphosulfate reductase: NIES3275_00300.
(4) Sulfite <=> Hydrogen sulfide. Hydrogen sulfide + 6 Oxidized ferredoxin + 3 H2O <=> Sulfite + 6 Reduced ferredoxin + 6 H+ (R00859, EC 1.8.7.1). Catalysed by sulfite reductase (ferredoxin): NIES3275_52670.

## Glycine cleavage system (module M00621, complete in this genome)
(1) Glycine + Lipoylprotein <=> [Protein]-S8-aminomethyldihydrolipoyllysine + CO2 (R03425, EC 1.4.4.2). Catalysed by glycine cleavage system P protein (glycine dehydrogenase): NIES3275_66990.
(2) [Protein]-S8-aminomethyldihydrolipoyllysine + Tetrahydrofolate <=> Dihydrolipoylprotein + 5,10-Methylenetetrahydrofolate + Ammonia (R04125, EC 2.1.2.10). Catalysed by glycine cleavage system T protein (aminomethyltransferase): NIES3275_66970.
(3) Dihydrolipoylprotein <=> Lipoylprotein. Dihydrolipoylprotein + NAD+ <=> Lipoylprotein + NADH + H+ (R03815, EC 1.8.1.4). Catalysed by dihydrolipoyl dehydrogenase: NIES3275_41250.
(4) From the substrate of step 2: Glycine + Tetrahydrofolate <=> Ammonia + 5,10-Methylenetetrahydrofolate. Glycine + Tetrahydrofolate + NAD+ <=> 5,10-Methylenetetrahydrofolate + Ammonia + CO2 + NADH + H+ (R01221, EC 1.4.1.27). Catalysed by glycine cleavage system P protein (glycine dehydrogenase): NIES3275_66990; dihydrolipoyl dehydrogenase: NIES3275_41250; glycine cleavage system T protein (aminomethyltransferase): NIES3275_66970.

## Leucine biosynthesis, 2-oxoisovalerate => 2-oxoisocaproate (module M00432, complete in this genome)
(1) 3-Methyl-2-oxobutanoic acid + Acetyl-CoA <=> alpha-Isopropylmalate. alpha-Isopropylmalate + CoA <=> Acetyl-CoA + 3-Methyl-2-oxobutanoic acid + H2O (R01213, EC 2.3.3.13). Catalysed by 2-isopropylmalate synthase: NIES3275_08670, NIES3275_24900.
(2) alpha-Isopropylmalate => (2R,3S)-3-Isopropylmalate. alpha-Isopropylmalate <=> 2-Isopropylmaleate + H2O (R03968, EC 4.2.1.33). Catalysed by 3-isopropylmalate/(R)-2-methylmalate dehydratase large subunit: NIES3275_53610; 3-isopropylmalate/(R)-2-methylmalate dehydratase small subunit: NIES3275_53600. Then: (2R,3S)-3-Isopropylmalate <=> 2-Isopropylmaleate + H2O (R04001, EC 4.2.1.33). Catalysed by 3-isopropylmalate/(R)-2-methylmalate dehydratase large subunit: NIES3275_53610; 3-isopropylmalate/(R)-2-methylmalate dehydratase small subunit: NIES3275_53600.
(3) (2R,3S)-3-Isopropylmalate <=> 4-Methyl-2-oxopentanoate. (2R,3S)-3-Isopropylmalate + NAD+ <=> (2S)-2-Isopropyl-3-oxosuccinate + NADH + H+ (R04426, EC 1.1.1.85). Catalysed by 3-isopropylmalate dehydrogenase: NIES3275_69020. Then: 4-Methyl-2-oxopentanoate + CO2 <=> (2S)-2-Isopropyl-3-oxosuccinate (R01652). Non-enzymatic.

## Pyruvate oxidation, pyruvate => acetyl-CoA (module M00307, complete in this genome)
(1) Pyruvate + Thiamin diphosphate => 2-(alpha-Hydroxyethyl)thiamine diphosphate. Pyruvate + Thiamin diphosphate <=> 2-(alpha-Hydroxyethyl)thiamine diphosphate + CO2 (R00014, EC 1.2.4.1, 2.2.1.6). Catalysed by pyruvate dehydrogenase E1 component subunit alpha: NIES3275_19140; pyruvate dehydrogenase E1 component subunit beta: NIES3275_38830; acetolactate synthase I/II/III large subunit: NIES3275_47180, NIES3275_53700; acetolactate synthase I/III small subunit: ilvH (NIES3275_37910).
(2) 2-(alpha-Hydroxyethyl)thiamine diphosphate + Enzyme N6-(lipoyl)lysine <=> [Dihydrolipoyllysine-residue acetyltransferase] S-acetyldihydrolipoyllysine + Thiamin diphosphate (R03270, EC 1.2.4.1). Catalysed by pyruvate dehydrogenase E1 component subunit alpha: NIES3275_19140; pyruvate dehydrogenase E1 component subunit beta: NIES3275_38830.
(3) [Dihydrolipoyllysine-residue acetyltransferase] S-acetyldihydrolipoyllysine => Acetyl-CoA + Enzyme N6-(dihydrolipoyl)lysine. Acetyl-CoA + Enzyme N6-(dihydrolipoyl)lysine <=> CoA + [Dihydrolipoyllysine-residue acetyltransferase] S-acetyldihydrolipoyllysine (R02569, EC 2.3.1.12). Catalysed by pyruvate dehydrogenase E2 component (dihydrolipoyllysine-residue acetyltransferase): NIES3275_67070.
- Alternative to steps 1-3: Pyruvate <=> Acetyl-CoA. Pyruvate + CoA + NAD+ <=> Acetyl-CoA + CO2 + NADH + H+ (R00209, EC 1.2.1.104). Catalysed by pyruvate dehydrogenase E1 component subunit alpha: NIES3275_19140; pyruvate dehydrogenase E1 component subunit beta: NIES3275_38830; dihydrolipoyl dehydrogenase: NIES3275_41250; pyruvate dehydrogenase E2 component (dihydrolipoyllysine-residue acetyltransferase): NIES3275_67070. Alternatively: 2 Reduced ferredoxin + Acetyl-CoA + CO2 + 2 H+ <=> 2 Oxidized ferredoxin + Pyruvate + CoA (R01196, EC 1.2.7.1). Catalysed by pyruvate-ferredoxin/flavodoxin oxidoreductase: NIES3275_21160, NIES3275_51470. Alternatively: Pyruvate + CoA + Oxidized flavodoxin <=> Acetyl-CoA + CO2 + Reduced flavodoxin (R10866, EC 1.2.8.1). Catalysed by pyruvate-ferredoxin/flavodoxin oxidoreductase: NIES3275_21160, NIES3275_51470.
(4) Enzyme N6-(dihydrolipoyl)lysine <=> Enzyme N6-(lipoyl)lysine. Enzyme N6-(dihydrolipoyl)lysine + NAD+ <=> Enzyme N6-(lipoyl)lysine + NADH + H+ (R07618, EC 1.8.1.4). Catalysed by dihydrolipoyl dehydrogenase: NIES3275_41250.

## dTDP-L-Rha biosynthesis, Glc-1P => dTDP-L-Rha (module M00793, complete in this genome)
(1) D-Glucose 1-phosphate <=> dTDP-glucose. dTTP + D-Glucose 1-phosphate <=> Diphosphate + dTDP-glucose (R02328, EC 2.7.7.24). Catalysed by glucose-1-phosphate thymidylyltransferase: rfbA (NIES3275_49910).
(2) dTDP-glucose <=> dTDP-4-oxo-6-deoxy-D-glucose. dTDP-glucose <=> dTDP-4-oxo-6-deoxy-D-glucose + H2O (R06513, EC 4.2.1.46). Catalysed by dTDP-glucose 4,6-dehydratase: NIES3275_49900.
(3) dTDP-4-oxo-6-deoxy-D-glucose <=> dTDP-4-dehydro-beta-L-rhamnose (R06514, EC 5.1.3.13). Catalysed by dTDP-4-dehydrorhamnose 3,5-epimerase: NIES3275_43590, NIES3275_43950, NIES3275_49920.
(4) dTDP-4-dehydro-beta-L-rhamnose <=> dTDP-L-rhamnose. dTDP-L-rhamnose + NADP+ <=> dTDP-4-dehydro-beta-L-rhamnose + NADPH + H+ (R02777, EC 1.1.1.133). Catalysed by dTDP-4-dehydrorhamnose reductase: NIES3275_02460, rfbD (NIES3275_49930).
